AGORA2 Pseudomonas aeruginosa PA14: Methionine and cysteine metabolism
Organism: Pseudomonas aeruginosa PA14
31 reactions and 53 genes.
Reactions are grouped by the subsystem they have in other AGORA2 strains.

reaction | equation | compartment | EC | gene rule | PMID
N-Formyl-L-methionylaminoacyl-tRNA amidohydrolase | H2O + N-Formyl-L-methionylaminoacyl-tRNA <=> Formate + H+ + L-Methionylaminoacyl-tRNA | cytoplasm | - | CIA_RS24730 | -
2-Hydroxy-3-keto-5-methylthiopentenyl-1-phosphate isomerase | 2-Hydroxy-3-keto-5-methylthiopentenyl-1-phosphate => 2,3-diketo-5-methylthio-1-phosphopentane | cytoplasm | 5.3.2.5 | CIA_RS14710 | -
Acireductone Synthase (Homo Sapiens) | 2,3-diketo-5-methylthio-1-phosphopentane + H2O => 1,2-Dihydroxy-5-(Methylthio)Pent-1-En-3-One + H+ + phosphate | cytoplasm | - | CIA_RS14710 | -
Acireductone Dixoygenase 1 (Homo Sapiens) | 1,2-Dihydroxy-5-(Methylthio)Pent-1-En-3-One + O2 => 2-keto-4-methylthiobutyrate + Formate + H+ | cytoplasm | - | CIA_RS14705 | -
2-keto-4-methylthiobutyrate transamination | 2-keto-4-methylthiobutyrate + L-glutamate => 2-Oxoglutarate + L-methionine | cytoplasm | 2.6.1.5, 2.6.1.57 | CIA_RS25895 | -
Methionine Adenosyltransferase | ATP + H2O + L-methionine => S-Adenosyl-L-methionine + phosphate + Diphosphate | cytoplasm | 2.5.1.6 | CIA_RS28950 | -
Methyltransferase | 5 Methyltetrahydropteroyltri L glutamate + S-Adenosyl-L-homocysteine + H+ <=> S-Adenosyl-L-methionine + Tetrahydropteroyltri L glutamate | cytoplasm | 2.1.1.- | WP_003139809.1 or CIA_RS15985 | -
S-adenosyl-L-methionine:(S)-coclaurine-N-methyltransferase | S-Adenosyl-L-methionine + (S)-Coclaurine <=> S-Adenosyl-L-homocysteine + H+ + (S)-N-Methylcoclaurine | cytoplasm | - | WP_003139041.1 or CIA_RS19135 | -
Adenosylhomocysteinase | S-Adenosyl-L-homocysteine + H2O <=> Adenosine + L-homocysteine | cytoplasm | 3.3.1.1 | CIA_RS29505 or WP_004365056.1 or CIA_RS14670 or CIA_RS26155 or WP_003137718.1 | -
O-Acetyl-L-homoserine acetate-lyase | O-Acetyl-L-homoserine + Reduced thioredoxin + thiosulfate(2-) <=> Acetate + H+ + L-homocysteine + Sulfite + Oxidized thioredoxin | cytoplasm | 2.5.1.49 | CIA_RS22230 or CIA_RS34510 or CIA_RS14090 or CIA_RS14080 | -
cysteine synthase (Thiosulfate) | O-Acetyl-L-serine + Reduced thioredoxin + thiosulfate(2-) <=> Acetate + L-cysteine + H+ + Sulfite + Oxidized thioredoxin | cytoplasm | 2.5.1.47 | WP_003140608.1 or CIA_RS20090 or CIA_RS11520 | -
Cysteine Desulfhydrase | L-cysteine + H2O => Hydrogen sulfide + Ammonium + Pyruvate | cytoplasm | 4.4.1.1 | CIA_RS29665 or WP_003110017.1 | -
O-acetylhomoserine (thiol)-lyase | O-Acetyl-L-homoserine + Hydrogen sulfide => Acetate + H+ + L-homocysteine | cytoplasm | 2.5.1.49 | 652611.13.1473.peg or 652611.13.1476.peg or 652611.13.1852.peg or 652611.13.3164.peg or 652611.13.3497.peg or 652611.13.5680.peg | -
Cystathionine Beta-Synthase | L-homocysteine + L-serine => L-cystathionine + H2O | cytoplasm | 4.2.1.22 | 652611.13.2728_5.peg or 652611.13.4683_8.peg or 652611.13.805_7.peg or 652611.13.935_5.peg | -
Cystathionine G-Lyase | L-cystathionine + H2O => 2-Oxobutanoate + L-cysteine + Ammonium | cytoplasm | 4.4.1.1 | CIA_RS29665 or WP_003110017.1 | -
O-succinylhomoserine lyase reversible | L-cysteine + O-Succinyl-L-homoserine <=> L-cystathionine + H+ + Succinate | cytoplasm | 4.2.99.9 | WP_003141955.1 | -
Methionine Synthase | 5-Methyltetrahydrofolate + L-homocysteine => H+ + L-methionine + 5,6,7,8-Tetrahydrofolate | cytoplasm | 2.1.1.13 | 652611.13.1772.peg | -
L-methionine-S-oxide reductase, reversible | L-Methionine Sulfoxide + Reduced thioredoxin <=> H2O + L-methionine + Oxidized thioredoxin | cytoplasm | 1.8.4.13, 1.8.4.14 | CIA_RS34545 | -
5 methyltetrahydropteroyltriglutamate homocysteine S methyltransferase | 5 Methyltetrahydropteroyltri L glutamate + L-homocysteine => L-methionine + Tetrahydropteroyltri L glutamate | cytoplasm | 2.1.1.14 | 652611.13.1863_18.peg | -
cysteine synthase | O-Acetyl-L-serine + Hydrogen sulfide => Acetate + L-cysteine + H+ | cytoplasm | 2.5.1.47 | 652611.13.2728_5.peg or 652611.13.4683_8.peg or 652611.13.805_7.peg or 652611.13.935_5.peg | -
O-succinylhomoserine lyase (H2S), irreversible | Hydrogen sulfide + O-Succinyl-L-homoserine => H+ + L-homocysteine + Succinate | cytoplasm | 4.2.99.9 | WP_003103540.1 or CIA_RS34510 or CIA_RS22230 | -
3-sulfolactate bisulfite-lyase | 3-Sulfolactate <=> H+ + Pyruvate + Sulfite | cytoplasm | - | CIA_RS34085 or WP_003141835.1 or CIA_RS24355 or WP_003110007.1 or WP_003098430.1 or CIA_RS09655 | -
3-Mercaptopyruvate:Cyanide Sulfurtransferase | 3-mercaptopyruvate + Sulfite => Pyruvate + thiosulfate(2-) | cytoplasm | 2.8.1.2 | WP_003084824.1 or CIA_RS29185 | -
S-adenosyl-L-methionine:S-adenosyl-L-methionine 3-amino-3-carboxypropyltransferase | 3 S-Adenosyl-L-methionine <=> 3 5-Methylthioadenosine + 4 H+ + Nicotianamine | cytoplasm | - | CIA_RS20090 or CIA_RS11520 or WP_003140608.1 | -
homoserine O-succinyltransferase | L-homoserine + Succinyl-CoA => CoA + O-Succinyl-L-homoserine | cytoplasm | 2.3.1.46 | 652611.13.4693.peg | -
O-succinylhomoserine lyase (elimination) | H2O + O-Succinyl-L-homoserine => 2-Oxobutanoate + H+ + Ammonium + Succinate | cytoplasm | - | WP_003141955.1 | -
3-Mercaptolactate:NAD+ Oxidoreductase | 3-Mercaptolactate + NAD+ <=> H+ + 3-mercaptopyruvate + NADH | cytoplasm | 1.1.1.27 | CIA_RS35815 or CIA_RS18185 | -
3-Mercaptopyruvate Sulfurtransferase | hydrogen cyanide + 3-mercaptopyruvate => H+ + Pyruvate + thiocyanate | cytoplasm | 2.8.1.2 | CIA_RS29185 or WP_003084824.1 | -
RE3009C | Phosphoadenosine phosphosulfate + Reduced thioredoxin => 2 H+ + adenosine 3,5-bismonophosphate(4-) + Sulfite + Oxidized thioredoxin | cytoplasm | - | CIA_RS15070 and CIA_RS15070 | -
Serine acetyltransferase (EC 2.3.1.30) | Acetyl-CoA + L-serine => O-Acetyl-L-serine + CoA | cytoplasm | 2.3.1.30 | 652611.13.3919_1.peg | -
L-Serine Ammonia-Lyase Ec:4.3.1.17 | L-serine => Ammonium + Pyruvate | cytoplasm | 4.3.1.17 | (CIA_RS32700 or CIA_RS18545) and (CIA_RS18545 or CIA_RS32700) | -